A KEGG organism pathway
Organism: Bythopirellula goksoeyrii (Prokaryotes > Bacteria > Planctomycetota > Bythopirellula)
Genes are placed on KEGG's reference pathway by orthology. The organism may not use every step.

## Reaction sequence 1
1. Sulfate => Adenylyl sulfate. ATP + Sulfate <=> Diphosphate + Adenylyl sulfate (R00529, EC 2.7.7.4). Catalysed by bifunctional enzyme CysN/CysC: cysNC_1 (Pr1d_08000), cysNC_2 (Pr1d_34330); sulfate adenylyltransferase subunit 2: cysD_1 (Pr1d_08030), cysD_2 (Pr1d_34320); sulfate adenylyltransferase: sat (Pr1d_19860).
2. Adenylyl sulfate => 3'-Phosphoadenylyl sulfate. ATP + Adenylyl sulfate <=> ADP + 3'-Phosphoadenylyl sulfate (R00509, EC 2.7.1.25). Catalysed by adenylylsulfate kinase: cysC (Pr1d_44600); bifunctional enzyme CysN/CysC: cysNC_1, cysNC_2.
3. 3'-Phosphoadenylyl sulfate => Sulfite. Thioredoxin + 3'-Phosphoadenylyl sulfate <=> Thioredoxin disulfide + Sulfite + Adenosine 3',5'-bisphosphate (R02021, EC 1.8.4.8). Catalysed by phosphoadenosine phosphosulfate reductase: cysH (Pr1d_53750).
4. Sulfite => Hydrogen sulfide. Hydrogen sulfide + 6 Oxidized ferredoxin + 3 H2O <=> Sulfite + 6 Reduced ferredoxin + 6 H+ (R00859, EC 1.8.7.1). Catalysed by sulfite reductase (ferredoxin): sir (Pr1d_04960).

## Further reactions
* Hydrogen sulfide => L-Cysteine. O-Acetyl-L-serine + Hydrogen sulfide <=> L-Cysteine + Acetate (R00897, EC 2.5.1.47). Catalysed by cysteine synthase: cysK1 (Pr1d_28240).

Name of this pathway: Sulfur cycle - Bythopirellula goksoeyrii
KEGG pathway bgok01320
Class: Pathway map

## Modules complete in this genome
* Cysteine biosynthesis, serine => cysteine (M00021)
* Assimilatory sulfate reduction, sulfate => H2S (M00176)
